One subsystem of Nostoc-punctiforme (paromita98/RECONSTRUCTION-OF-GENOME-SCALE-METABOLIC-MODEL), a genome-scale metabolic model of Nostoc punctiforme: 29 reactions.

- H2O + NAD => 2 H+ + AMP + Nicotinamide ribonucleotide in the cytosol. NAD+ phosphohydrolase (EC 3.6.1.9, 3.6.1.19), no gene assigned.
- ATP + 2'-Deoxy-5-hydroxymethylcytidine-5'-diphosphate <=> ADP + 2'-Deoxy-5-hydroxymethylcytidine-5'-triphosphate in the cytosol. ATP:2'-deoxy-5-hydroxymethylcytidine-5'-diphosphate phosphotransferase (EC 2.7.4.6), no gene assigned.
- ATP + UDP <=> ADP + UTP in the cytosol. ATP:UDP phosphotransferase (EC 2.7.4.6), no gene assigned.
- H2O + UTP => PPi + 2 H+ + UMP in the cytosol. Uridine triphosphate pyrophosphohydrolase (EC 3.6.1.9, 3.6.1.19), no gene assigned.
- H2O + FAD => 2 H+ + AMP + FMN in the cytosol. FAD nucleotidohydrolase (EC 3.6.1.9, 3.6.1.19), no gene assigned.
- H2O + UDP-glucose => 2 H+ + UMP + Glucose-1-phosphate in the cytosol. UDP-glucose glucophosphohydrolase (EC 3.6.1.9, 3.6.1.19), no gene assigned.
- ATP + GDP <=> ADP + GTP in the cytosol. ATP:GDP phosphotransferase (EC 2.7.4.6), no gene assigned.
- ATP + NDP <=> ADP + NTP in the cytosol. ATP:nucleoside-diphosphate phosphotransferase (EC 2.7.4.6), no gene assigned.
- H2O + GTP => PPi + 2 H+ + GMP in the cytosol. GTP diphosphohydrolase (diphosphate-forming) (EC 3.6.1.9, 3.6.1.19), no gene assigned.
- H2O + 3-phosphoadenylylsulfate => 2 H+ + Adenosine 3-5-bisphosphate + Sulfate in the cytosol. 3'-phosphoadenylyl-sulfate sulfohydrolase (EC 3.6.1.9, 3.6.1.19), no gene assigned.
- ATP + CDP <=> ADP + CTP in the cytosol. ATP:CDP phosphotransferase (EC 2.7.4.6), no gene assigned.
- ATP + IDP <=> ADP + ITP in the cytosol. ATP:IDP phosphotransferase (EC 2.7.4.6), no gene assigned.
- H2O + ITP => PPi + 2 H+ + IMP in the cytosol. Inosine 5'-triphosphate pyrophosphohydrolase (EC 3.6.1.9, 3.6.1.19), no gene assigned.
- ATP + dADP <=> ADP + dATP in the cytosol. ATP:dADP phosphotransferase (EC 2.7.4.6), no gene assigned.
- ATP + dGDP <=> ADP + dGTP in the cytosol. ATP:dGDP phosphotransferase (EC 2.7.4.6), no gene assigned.
- H2O + dGTP => PPi + 2 H+ + dGMP in the cytosol. 2'-Deoxyguanosine 5'-triphosphate diphosphohydrolase (EC 3.6.1.9, 3.6.1.19), no gene assigned.
- H+ + ATP + dTMP <=> ADP + dTDP in the cytosol. ATP:dTMP phosphotransferase (EC 2.7.4.12, 2.7.4.13, 2.7.4.9), no gene assigned.
- ATP + dTDP <=> ADP + TTP in the cytosol. ATP:dTDP phosphotransferase (EC 2.7.4.6), no gene assigned.
- ATP + dCDP <=> ADP + dCTP in the cytosol. ATP:dCDP phosphotransferase (EC 2.7.4.6), no gene assigned.
- H2O + XTP => PPi + 2 H+ + XMP in the cytosol. XTP pyrophosphohydrolase (EC 3.6.1.9, 3.6.1.19), no gene assigned.
- H2O + Deamido-NAD => 2 H+ + AMP + Nicotinate ribonucleotide in the cytosol. Deamino-NAD+ nucleotidohydrolase (EC 3.6.1.9, 3.6.1.19), no gene assigned.
- H2O + Dephospho-CoA => 2 H+ + AMP + Phosphopantetheine in the cytosol. Dephospho-CoA nucleotidohydrolase (EC 3.6.1.9, 3.6.1.19), no gene assigned.
- ATP + dIDP <=> ADP + dITP in the cytosol. ATP:dIDP phosphotransferase (EC 2.7.4.6), no gene assigned.
- H2O + dITP => PPi + 2 H+ + dIMP in the cytosol. 2'-Deoxyinosine-5'-triphosphate pyrophosphohydrolase (EC 3.6.1.9, 3.6.1.19), no gene assigned.
- H2O + Dinucleotide => 2 Mononucleotide in the cytosol. Dinucleotide nucleotidohydrolase (EC 3.6.1.9, 3.6.1.19), no gene assigned.
- H2O + 6-Thioinosine-5'-triphosphate => PPi + H+ + 6-Thioinosine 5'-monophosphate in the cytosol. inosine triphosphate pyrophosphatase (EC 3.6.1.9, 3.6.1.19), no gene assigned.
- H+ + ATP + dUMP <=> ADP + dUDP in the cytosol. ATP:dUMP phosphotransferase (EC 2.7.4.12, 2.7.4.13, 2.7.4.9), no gene assigned.
- ATP + dUDP <=> ADP + dUTP in the cytosol. ATP:dUDP phosphotransferase (EC 2.7.4.6), no gene assigned.
- H2O + dUTP => PPi + 2 H+ + dUMP in the cytosol. dUTP nucleotidohydrolase (EC 3.6.1.9, 3.6.1.19), no gene assigned.

Subsystem: pyrimidine deoxyribonucleotides de novo biosynthesis II